SRR9220169.asm1 (Gibbons-Lab/2021_microbiome_course_data): Fatty acid synthesis
Organism: an organism or community that the file does not name
4 reactions and 7 genes.
The model file names no subsystems; reactions are grouped by the subsystem or pathway that their identifiers have in BiGG, VMH, KEGG or MetaCyc, so a group may be only a fragment of its pathway.

1. Fatty acid biosynthesis (n-C14:1) (FASC141ACP)
   Dodecanoyl-ACP (n-C12:0ACP) + 2 H+ + Malonyl-[acyl-carrier protein] + NADPH => Acyl carrier protein + CO2 + H2O + NADP+ + Cis-tetradec-7-enoyl-[acyl-carrier protein] (n-C14:1)  (cytosol)
   Genes: (k141_55_19 and k141_55_21) or (k141_55_18 and k141_55_19 and k141_55_21)

2. B-ketoacyl synthetase (octadecanoate) (KAS13), EC 2.3.1.41
   Acetyl-CoA + 23 H+ + 8 Malonyl CoA + 16 NADPH => 8 CO2 + 9 CoA + 7 H2O + 16 NADP+ + Octadecanoate (n-C18:0)  (cytosol)
   Genes: (k141_55_15 and k141_55_17 and k141_55_18 and k141_55_19 and k141_9_168) or (k141_55_15 and k141_55_17 and k141_55_18 and k141_55_19 and k141_55_21 and k141_9_158)

3. B-ketoacyl synthetase (n-C18:1) (KAS17)
   Acetyl-CoA + 22 H+ + 8 Malonyl CoA + 15 NADPH => 8 CO2 + 9 CoA + 7 H2O + 15 NADP+ + Octadecenoate (n-C18:1)  (cytosol)
   Genes: (k141_55_15 and k141_55_17 and k141_55_18 and k141_55_19 and k141_9_168) or (k141_55_15 and k141_55_17 and k141_55_18 and k141_55_19 and k141_55_21 and k141_9_158)

4. B-ketoacyl synthetase (n-C16:1) (KAS7)
   Acetyl-CoA + 19 H+ + 7 Malonyl CoA + 13 NADPH => 7 CO2 + 8 CoA + 6 H2O + Hexadecenoate (n-C16:1) + 13 NADP+  (cytosol)
   Genes: (k141_55_15 and k141_55_17 and k141_55_18 and k141_55_19 and k141_9_168) or (k141_55_15 and k141_55_17 and k141_55_18 and k141_55_19 and k141_55_21 and k141_9_158)